Ubiquinone and other terpenoid-quinone biosynthesis in Vibrio mimicus CAIM 602
Subsystem of AGORA2 Vibrio mimicus CAIM 602, a genome-scale metabolic model of Vibrio mimicus CAIM 602, version 2.01. It holds 23 reactions and 20 genes.

1. oxidoreductase, EC 1.14.13.-
   2-Octaprenyl-3-methyl-6-methoxy-1,4-benzoquinone + NADPH + O2 -> H2O + NADP+ + 2-Octaprenyl-3-methyl-5-hydroxy-6-methoxy-1,4-benzoquinone  (cytosol)
   Genes: 1259812.3.228_16.peg or 1259812.3.542_16.peg or 1259812.3.543_16.peg

2. 3-demethylubiquinone-9 3-o-methyltransferase, EC 2.1.1.64
   S-Adenosyl-L-methionine + 2-Octaprenyl-3-methyl-5-hydroxy-6-methoxy-1,4-benzoquinone <-> S-Adenosyl-L-homocysteine + Ubiquinone-8  (cytosol)
   Genes: 1259812.3.2070_11.peg or 1259812.3.2070_11.peg

3. S-adenosylmethione:2-demthylmenaquinone methyltransferase (menaquinone 8)
   2-Demethylmenaquinone 8 + S-Adenosyl-L-methionine <-> S-Adenosyl-L-homocysteine + H+ + Menaquinone 8  (cytosol)
   Genes: 1259812.3.2565.peg

4. S-adenosylmethione:2-demthylmenaquinole methyltransferase (menaquinone 8), EC 2.1.1.163
   2-Demethylmenaquinol 8 + S-Adenosyl-L-methionine -> S-Adenosyl-L-homocysteine + H+ + Menaquinol 8  (cytosol)

5. Chorismate pyruvate lyase, EC 4.1.3.40
   chorismate -> 4-hydroxybenzoate + Pyruvate  (cytosol)
   Genes: 1259812.3.2576_1.peg

6. Hydroxybenzoate octaprenyltransferase, EC 2.5.1.39
   4-hydroxybenzoate + all-trans-Octaprenyl diphosphate -> 3-Octaprenyl-4-hydroxybenzoate + Diphosphate  (cytosol)
   Genes: 1259812.3.2575_4.peg

7. Octaprenyl-hydroxybenzoate decarboxylase, EC 4.1.1.-
   3-Octaprenyl-4-hydroxybenzoate + H+ -> 2-Octaprenylphenol + CO2  (cytosol)
   Genes: 1259812.3.2222_6.peg

8. 2-Octaprenylphenol hydroxylase (anaerobic)
   2-Octaprenylphenol + 2 ATP + 3 H2O + NAD+ -> 2-Octaprenyl-6-hydroxyphenol + 2 ADP + 3 H+ + NADH + 2 phosphate  (cytosol)

9. 2-octaprenyl-6-hydroxyphenol methylase, EC 2.1.1.222, 2.1.1.64
   2-Octaprenyl-6-hydroxyphenol + S-Adenosyl-L-methionine -> 2-Octaprenyl-6-methoxyphenol + S-Adenosyl-L-homocysteine + H+  (cytosol)
   Genes: 1259812.3.2070_11.peg or 1259812.3.2070_11.peg

10. 2-octaprenyl-6-methoxyphenol hydroxylase, EC 1.14.13.-
   2-Octaprenyl-6-methoxyphenol + O2 -> 2-Octaprenyl-6-methoxy-1,4-benzoquinone + H2O  (cytosol)
   Genes: 1259812.3.544.peg or 1259812.3.545.peg

11. 2-octaprenyl-6-methoxyphenol hydroxylase (anaerobic), EC 1.14.13.-
   2-Octaprenyl-6-methoxyphenol + 2 ATP + 3 H2O + NAD+ -> 2-Octaprenyl-6-methoxy-1,4-benzoquinol + 2 ADP + 3 H+ + NADH + 2 phosphate  (cytosol)

12. 2-Octaprenyl-6-methoxy-benzoquinol methylase, EC 2.1.1.201
   2-Octaprenyl-6-methoxy-1,4-benzoquinol + S-Adenosyl-L-methionine -> 2-Octaprenyl-3-methyl-6-methoxy- 1,4-benzoquinol + S-Adenosyl-L-homocysteine + H+  (cytosol)

13. 2-Octaprenyl-3-methyl-6-methoxy-1,4-benzoquinol hydroxylase (anaerobic), EC 1.14.13.-
   2-Octaprenyl-3-methyl-6-methoxy- 1,4-benzoquinol + 2 ATP + 3 H2O + NAD+ -> 2-Octaprenyl-3-methyl-5-hydroxy-6-methoxy-1,4-benzoquinol + 2 ADP + 3 H+ + NADH + 2 phosphate  (cytosol)

14. 3-Dimethylubiquinonol 3-methyltransferase, EC 2.1.1.64
   2-Octaprenyl-3-methyl-5-hydroxy-6-methoxy-1,4-benzoquinol + S-Adenosyl-L-methionine -> S-Adenosyl-L-homocysteine + H+ + Ubiquinol-8  (cytosol)

15. isochorismate synthase, EC 5.4.99.6
   chorismate <-> Isochorismate  (cytosol)
   Genes: 1259812.3.1284.peg

16. 2-succinyl-5-enolpyruvyl-6-hydroxy-3-cyclohexene-1-carboxylic-acid synthase, EC 2.2.1.9
   2-Oxoglutarate + H+ + Isochorismate -> 2-Succinyl-5-enolpyruvyl-6-hydroxy-3-cyclohexene-1-carboxylate + CO2  (cytosol)
   Genes: 1259812.3.1282.peg or 1259812.3.1283.peg

17. 2-succinyl-6-hydroxy-2,4-cyclohexadiene-1-carboxylate synthase, EC 4.2.99.20
   2-Succinyl-5-enolpyruvyl-6-hydroxy-3-cyclohexene-1-carboxylate -> 2-Succinyl-6-hydroxy-2,4-cyclohexadiene-1-carboxylate + Pyruvate  (cytosol)
   Genes: 1259812.3.1281.peg

18. O-succinylbenzoate-CoA synthase, EC 4.2.1.-
   2-Succinyl-6-hydroxy-2,4-cyclohexadiene-1-carboxylate -> H2O + o-Succinylbenzoate  (cytosol)
   Genes: 1259812.3.1279.peg

19. o-succinylbenzoate-CoA ligase, EC 6.2.1.26
   ATP + CoA + o-Succinylbenzoate -> AMP + Diphosphate + O-Succinylbenzoyl-CoA  (cytosol)
   Genes: 1259812.3.1278.peg

20. 1,4-dihydroxy-2-naphthoyl-CoA synthase
   H+ + O-Succinylbenzoyl-CoA -> 1,4-Dihydroxy-2-naphthoyl-CoA + H2O  (cytosol)
   Genes: D908_RS12935

21. 1,4-dihydroxy-2-naphthoyl-CoA hydrolase
   1,4-Dihydroxy-2-naphthoyl-CoA + H2O -> CoA + 1,4-Dihydroxy-2-naphthoate + H+  (cytosol)
   Genes: 1259812.3.3353.peg

22. 1,4-dihydroxy-2-naphthoate octaprenyltransferase
   1,4-Dihydroxy-2-naphthoate + all-trans-Octaprenyl diphosphate -> 2-Demethylmenaquinone 8 + CO2 + H+ + Diphosphate  (cytosol)
   Genes: 1259812.3.1878.peg

23. naphthoate synthase, EC 4.1.3.36
   O-Succinylbenzoyl-CoA -> CoA + 1,4-Dihydroxy-2-naphthoate  (cytosol)
   Genes: 1259812.3.1280.peg